One subsystem of EMBL GEMs Butyrivibrio proteoclasticus P6B7, a genome-scale metabolic model of Butyrivibrio proteoclasticus P6B7: 42 reactions and 10 genes.
The model file names no subsystems; reactions are grouped by the subsystem or pathway that their identifiers have in BiGG, VMH, KEGG or MetaCyc, so a group may be only a fragment of its pathway.

- Butanoyl-CoA + Flavin adenine dinucleotide oxidized ⇌ Crotonoyl-CoA + Flavin adenine dinucleotide reduced in the cytosol. Acyl-CoA dehydrogenase (butanoyl-CoA) (EC 1.3.99.3), encoded by WP_026651026.1.
- (S)-3-Hydroxybutanoyl-CoA ⇌ Crotonoyl-CoA + H2O in the cytosol. 3-hydroxyacyl-CoA dehydratase (3-hydroxybutanoyl-CoA) (EC 4.2.1.55), encoded by WP_026651024.1.
- Flavin adenine dinucleotide oxidized + Hexanoyl-CoA (n-C6:0CoA) ⇌ Flavin adenine dinucleotide reduced + Trans-Hex-2-enoyl-CoA in the cytosol. Acyl-CoA dehydrogenase (hexanoyl-CoA) (EC 1.3.99.3), encoded by WP_026651026.1.
- (S)-3-Hydroxyhexanoyl-CoA ⇌ H2O + Trans-Hex-2-enoyl-CoA in the cytosol. 3-hydroxyacyl-CoA dehydratase (3-hydroxyhexanoyl-CoA) (EC 4.2.1.74), encoded by WP_026651024.1.
- Flavin adenine dinucleotide oxidized + Octanoyl-CoA (n-C8:0CoA) ⇌ Flavin adenine dinucleotide reduced + Trans-Oct-2-enoyl-CoA in the cytosol. Acyl-CoA dehydrogenase (octanoyl-CoA) (EC 1.3.99.3), encoded by WP_026651026.1.
- (S)-3-Hydroxyoctanoyl-CoA ⇌ H2O + Trans-Oct-2-enoyl-CoA in the cytosol. 3-hydroxyacyl-CoA dehydratase (3-hydroxyoctanoyl-CoA) (EC 4.2.1.74), encoded by WP_026651024.1.
- Dodecanoyl-CoA (n-C12:0CoA) + Flavin adenine dinucleotide oxidized → Trans-Dodec-2-enoyl-CoA + Flavin adenine dinucleotide reduced in the cytosol. Acyl-CoA dehydrogenase (dodecanoyl-CoA) (EC 1.3.99.3), encoded by WP_026651026.1.
- (S)-3-Hydroxydodecanoyl-CoA ⇌ Trans-Dodec-2-enoyl-CoA + H2O in the cytosol. 3-hydroxyacyl-CoA dehydratase (3-hydroxydodecanoyl-CoA) (EC 4.2.1.74), encoded by WP_026651024.1.
- Flavin adenine dinucleotide oxidized + Tetradecanoyl-CoA (n-C14:0CoA) ⇌ Flavin adenine dinucleotide reduced + Trans-Tetradec-2-enoyl-CoA in the cytosol. Acyl-CoA dehydrogenase (tetradecanoyl-CoA) (EC 1.3.99.3), encoded by WP_026651026.1.
- Tetradecenoyl-CoA (n-C14:1CoA) ⇌ Trans-Tetradec-2-enoyl-CoA in the cytosol. 3-cis-2-trans-enoyl-CoA isomerase (EC 5.3.3.8), encoded by WP_026651024.1 or WP_026653414.1.
- (S)-3-Hydroxytetradecanoyl-CoA ⇌ H2O + Trans-Tetradec-2-enoyl-CoA in the cytosol. 3-hydroxyacyl-CoA dehydratase (3-hydroxytetradecanoyl-CoA) (EC 4.2.1.74), encoded by WP_026651024.1.
- Flavin adenine dinucleotide oxidized + Stearoyl-CoA (n-C18:0CoA) ⇌ Flavin adenine dinucleotide reduced + Trans-Octadec-2-enoyl-CoA in the cytosol. Acyl-CoA dehydrogenase (octadecanoyl-CoA), encoded by WP_026651026.1.
- Octadecenoyl-CoA (n-C18:1CoA) ⇌ Trans-Octadec-2-enoyl-CoA in the cytosol. 3-cis-2-trans-enoyl-CoA isomerase (EC 5.3.3.8), encoded by WP_026651024.1 or WP_026653414.1.
- (S)-3-Hydroxyoctadecanoyl-CoA ⇌ H2O + Trans-Octadec-2-enoyl-CoA in the cytosol. 3-hydroxyacyl-CoA dehydratase (3-hydroxyoctadecanoyl-CoA) (EC 4.2.1.134), encoded by WP_026651024.1.
- Hexadecenoyl-CoA (n-C16:1CoA) ⇌ Trans-Hexadec-2-enoyl-CoA in the cytosol. 3-cis-2-trans-enoyl-CoA isomerase (EC 5.3.3.8), encoded by WP_026651024.1 or WP_026653414.1.
- Flavin adenine dinucleotide oxidized + Palmitoyl-CoA (n-C16:0CoA) ⇌ Flavin adenine dinucleotide reduced + Trans-Hexadec-2-enoyl-CoA in the cytosol. Acyl-CoA dehydrogenase (hexadecanoyl-CoA) (EC 1.3.99.3), encoded by WP_026651026.1.
- (S)-3-Hydroxyhexadecanoyl-CoA ⇌ H2O + Trans-Hexadec-2-enoyl-CoA in the cytosol. 3-hydroxyacyl-CoA dehydratase (3-hydroxyhexadecanoyl-CoA) (EC 4.2.1.74), encoded by WP_026651024.1.
- (S)-3-Hydroxydecanoyl-CoA ⇌ Trans-Dec-2-enoyl-CoA + H2O in the cytosol. 3-hydroxyacyl-CoA dehydratase (3-hydroxydecanoyl-CoA) (EC 4.2.1.74), encoded by WP_026651024.1.
- Decanoyl-CoA (n-C10:0CoA) + Flavin adenine dinucleotide oxidized ⇌ Trans-Dec-2-enoyl-CoA + Flavin adenine dinucleotide reduced in the cytosol. Acyl-CoA dehydrogenase (decanoyl-CoA) (EC 1.3.99.3), encoded by WP_026651026.1.
- (S)-3-Hydroxyhexanoyl-CoA + Nicotinamide adenine dinucleotide → 3-Oxohexanoyl-CoA + H+ + Nicotinamide adenine dinucleotide - reduced in the cytosol. 3-hydroxyacyl-CoA dehydrogenase (3-oxohexanoyl-CoA) (EC 1.1.1.35), encoded by WP_026653414.1.
- Acetyl-CoA + Butanoyl-CoA ⇌ 3-Oxohexanoyl-CoA + Coenzyme A in the cytosol. Acetyl-CoA C-acyltransferase (butanoyl-CoA) (r) (EC 2.3.1.9), encoded by WP_026651023.1 or WP_026651035.1.
- (S)-3-Hydroxyoctanoyl-CoA + Nicotinamide adenine dinucleotide → 3-Oxooctanoyl-CoA + H+ + Nicotinamide adenine dinucleotide - reduced in the cytosol. 3-hydroxyacyl-CoA dehydrogenase (3-oxooctanoyl-CoA) (EC 1.1.1.35), encoded by WP_026653414.1.
- Acetyl-CoA + Hexanoyl-CoA (n-C6:0CoA) ⇌ 3-Oxooctanoyl-CoA + Coenzyme A in the cytosol. Acetyl-CoA C-acyltransferase (hexanoyl-CoA) (r) (EC 2.3.1.9), encoded by WP_026651035.1.
- (S)-3-Hydroxydecanoyl-CoA + Nicotinamide adenine dinucleotide → 3-Oxodecanoyl-CoA + H+ + Nicotinamide adenine dinucleotide - reduced in the cytosol. 3-hydroxyacyl-CoA dehydrogenase (3-oxodecanoyl-CoA) (EC 1.1.1.35), encoded by WP_026653414.1.
- Acetyl-CoA + Octanoyl-CoA (n-C8:0CoA) ⇌ 3-Oxodecanoyl-CoA + Coenzyme A in the cytosol. Acetyl-CoA C-acyltransferase (octanoyl-CoA) (r) (EC 2.3.1.9), encoded by WP_026651035.1.
- (S)-3-Hydroxydodecanoyl-CoA + Nicotinamide adenine dinucleotide → 3-Oxododecanoyl-CoA + H+ + Nicotinamide adenine dinucleotide - reduced in the cytosol. 3-hydroxyacyl-CoA dehydrogenase (3-oxododecanoyl-CoA) (EC 1.1.1.35), encoded by WP_026653414.1.
- 3-Oxododecanoyl-CoA + Coenzyme A → Acetyl-CoA + Decanoyl-CoA (n-C10:0CoA) in the cytosol. Acetyl-CoA C-acyltransferase (decanoyl-CoA) (r) (EC 2.3.1.9), encoded by WP_026651035.1.
- 2 Acetyl-CoA ⇌ Acetoacetyl-CoA + Coenzyme A in the cytosol. Acetyl-CoA C-acetyltransferase (EC 2.3.1.9), encoded by WP_026651023.1 or WP_026651035.1.
- Acetoacetyl-CoA + H+ + Nicotinamide adenine dinucleotide - reduced ⇌ (S)-3-Hydroxybutanoyl-CoA + Nicotinamide adenine dinucleotide in the cytosol. 3-hydroxyacyl-CoA dehydrogenase (acetoacetyl-CoA) (EC 1.1.1.35), no gene assigned.
- (S)-3-Hydroxybutanoyl-CoA + Nicotinamide adenine dinucleotide → Acetoacetyl-CoA + H+ + Nicotinamide adenine dinucleotide - reduced in the cytosol. 3-hydroxyacyl-CoA dehydrogenase (acetoacetyl-CoA) (EC 1.1.1.35), encoded by WP_026653414.1.
- Acetyl-CoA + Dodecanoyl-CoA (n-C12:0CoA) ⇌ 3-Oxotetradecanoyl-CoA + Coenzyme A in the cytosol. Acetyl-CoA C-acyltransferase (dodecanoyl-CoA) (r) (EC 2.3.1.9), encoded by WP_026651035.1.
- Acetyl-CoA + Tetradecanoyl-CoA (n-C14:0CoA) ⇌ 3-Oxohexadecanoyl-CoA + Coenzyme A in the cytosol. Acetyl-CoA C-acyltransferase (tetradecanoyl-CoA) (r) (EC 2.3.1.9), encoded by WP_026651035.1.
- 3-Oxooctadecanoyl-CoA + Coenzyme A ⇌ Acetyl-CoA + Palmitoyl-CoA (n-C16:0CoA) in the cytosol. Acetyl-CoA acyltransferase (hexadecanoyl-CoA), (r), encoded by WP_026651035.1.
- Acetyl-CoA + ATP + Bicarbonate → ADP + H+ + Malonyl-CoA + Phosphate in the cytosol. Acetyl-CoA carboxylase (EC 6.4.1.2), no gene assigned.
- Acyl carrier protein + Malonyl-CoA ⇌ Coenzyme A + Malonyl-[acyl-carrier protein] in the cytosol. Malonyl-CoA-ACP transacylase (EC 2.3.1.86), encoded by WP_034467796.1 or (WP_026651108.1 and WP_026653095.1).
- Acetyl-ACP + H+ + Malonyl-[acyl-carrier protein] → Acyl carrier protein + Acetoacetyl-ACP + CO2 in the cytosol. Beta-ketoacyl-ACP synthase (EC 2.3.1.86), encoded by WP_026653097.1 or WP_026653788.1.
- Acyl carrier protein + Acetyl-CoA ⇌ Acetyl-ACP + Coenzyme A in the cytosol. Acetyl-CoA ACP transacylase (EC 2.3.1.86), encoded by WP_026653097.1 or WP_026653788.1 or (WP_026651108.1 and WP_026653788.1).
- Acetyl-CoA + H+ + Malonyl-[acyl-carrier protein] → Acetoacetyl-ACP + CO2 + Coenzyme A in the cytosol. Beta-ketoacyl-ACP synthase (2) (EC 2.3.1.180), encoded by WP_026653097.1 or WP_026653788.1.
- H+ + Malonyl-[acyl-carrier protein] → Acetyl-ACP + CO2 in the cytosol. Malonyl-ACP decarboxylase (EC 4.1.1.87), encoded by WP_026653097.1 or WP_026653788.1.
- (S)-3-Hydroxytetradecanoyl-CoA + Nicotinamide adenine dinucleotide → 3-Oxotetradecanoyl-CoA + H+ + Nicotinamide adenine dinucleotide - reduced in the cytosol. 3-hydroxyacyl-CoA dehydrogenase (3-oxotetradecanoyl-CoA) (EC 1.1.1.35), encoded by WP_026653414.1.
- (S)-3-Hydroxyhexadecanoyl-CoA + Nicotinamide adenine dinucleotide → 3-Oxohexadecanoyl-CoA + H+ + Nicotinamide adenine dinucleotide - reduced in the cytosol. 3-hydroxyacyl-CoA dehydrogenase (3-oxohexadecanoyl-CoA) (EC 1.1.1.35), encoded by WP_026653414.1.
- (S)-3-Hydroxyoctadecanoyl-CoA + Nicotinamide adenine dinucleotide → 3-Oxooctadecanoyl-CoA + H+ + Nicotinamide adenine dinucleotide - reduced in the cytosol. 3-hydroxyacyl-CoA dehydrogenase (3-oxooctadecanoyl-CoA) (EC 1.1.1.35), encoded by WP_026653414.1.

Subsystem: Membrane Lipid Metabolism